One subsystem of Path2Models BMID000000141062, a genome-scale metabolic model of Klebsiella pneumoniae subsp. pneumoniae (strain HS11286): 3 reactions and 3 genes.
The model assigns no subsystems; reactions are grouped by the KEGG pathway of their KEGG reaction, so a group may be only a fragment of its pathway. Arrows are two-way because the pipeline did not curate directions.

reaction | equation | compartment | EC | gene rule | PMID
R08042 | H2O + 2-hydroxylamino-4,6-dinitrotoluene + 2 NAD(+) <=> 2 H(+) + 2 NADH(2-) + 2,4,6-trinitrotoluene | intracellular | 1.-.-.- | KPHS_13850 or KPHS_17590 or KPHS_29700 | -
R08017 | 2 H(+) + 2 NADH(2-) + 2,4,6-trinitrotoluene <=> 4-hydroxylamino-2,6-dinitrotoluene + H2O + 2 NAD(+) | intracellular | 1.-.-.- | KPHS_13850 or KPHS_17590 or KPHS_29700 | -
R08014 | 2 H(+) + 2,4,6-trinitrotoluene + 2 NADPH <=> 4-hydroxylamino-2,6-dinitrotoluene + H2O + 2 NADP(+) | intracellular | 1.-.-.-, 1.7.1.- | KPHS_13850 or KPHS_17590 or KPHS_29700 | -

Subsystem: Nitrotoluene degradation